AGORA2 Acinetobacter baumannii 6013150: Transport, periplasmatic (part 2 of 2)
Organism: Acinetobacter baumannii 6013150
283 reactions.

140. Glycyl-L-proline transport via ABC system, periplasmatic (GLYPROabcpp)
   ATP [cytosol] + Glycylproline [periplasm] + H2O [cytosol] => ADP [cytosol] + Glycylproline [cytosol] + H+ [cytosol] + phosphate [cytosol]

141. Glycyl-L-tyrosine diffusion extracellular to periplasm (GLYTYRtex)
   Glycyl-L-tyrosine [extracellular space] <=> Glycyl-L-tyrosine [periplasm]

142. Glycyl-L-tyrosine transport via ABC system, periplasmatic (GLYTYRabcpp)
   ATP [cytosol] + Glycyl-L-tyrosine [periplasm] + H2O [cytosol] => ADP [cytosol] + Glycyl-L-tyrosine [cytosol] + H+ [cytosol] + phosphate [cytosol]

143. Glycine diffusion extracellular to periplasm (GLYtex)
   Glycine [extracellular space] <=> Glycine [periplasm]

144. Glycine Reversible Transport via Proton Symport, periplasmatic (GLYt2rpp)
   Glycine [periplasm] + H+ [periplasm] <=> Glycine [cytosol] + H+ [cytosol]

145. Water diffusion extracellular to periplasm (H2Otex)
   H2O [extracellular space] <=> H2O [periplasm]

146. H2O Transport via Diffusion, periplasmatic (H2Otpp)
   H2O [periplasm] <=> H2O [cytosol]

147. Malonate diffusion extracellular to periplasm (HC00319tex)
   Malonate [extracellular space] <=> Malonate [periplasm]

148. Transport of malonate [extraorganism-cytosol](secondary symport), periplasmatic (MALNtpp)
   Malonate [periplasm] + Sodium [periplasm] <=> Malonate [cytosol] + Sodium [cytosol]

149. Hexadecanoate (n-C16:0) diffusion extracellular to periplasm (HDCAtex)
   Hexadecanoate (n-C16:0) [extracellular space] <=> Hexadecanoate (n-C16:0) [periplasm]

150. Hexadecanoate transport via proton symport, periplasmatic (HDCAt2pp)
   H+ [periplasm] + Hexadecanoate (n-C16:0) [periplasm] => H+ [cytosol] + Hexadecanoate (n-C16:0) [cytosol]

151. hexanesulfonate diffusion extracellular to periplasm (HEXStex)
   hexanesulfonate [extracellular space] <=> hexanesulfonate [periplasm]

152. hexanesulfonate transport via ABC system, periplasmatic (HEXSabcpp)
   ATP [cytosol] + H2O [cytosol] + hexanesulfonate [periplasm] => ADP [cytosol] + H+ [cytosol] + hexanesulfonate [cytosol] + phosphate [cytosol]

153. Mercury (Hg+2) ABC transporter, periplasmatic (HG2abcpp)
   ATP [cytosol] + H2O [cytosol] + Hg2+ [cytosol] => ADP [cytosol] + H+ [cytosol] + Hg2+ [periplasm] + phosphate [cytosol]

154. Hg2+ diffusion extracellular to periplasm (HG2tex)
   Hg2+ [extracellular space] <=> Hg2+ [periplasm]

155. L-histidine diffusion extracellular to periplasm (HIS_Ltex)
   L-histidine [extracellular space] <=> L-histidine [periplasm]

156. L-histidine transport via ABC system, periplasmatic (HISabcpp), EC 3.6.3.21
   ATP [cytosol] + H2O [cytosol] + L-histidine [periplasm] => ADP [cytosol] + H+ [cytosol] + L-histidine [cytosol] + phosphate [cytosol]

157. L-histidine reversible transport via proton symport, periplasmatic (HISt2rpp)
   H+ [periplasm] + L-histidine [periplasm] <=> H+ [cytosol] + L-histidine [cytosol]

158. Hypoxanthine diffusion extracellular to periplasm (HXANtex)
   Hypoxanthine [extracellular space] <=> Hypoxanthine [periplasm]

159. Hypoxanthine Transport, periplasmatic (HYXNtpp)
   Hypoxanthine [periplasm] <=> Hypoxanthine [cytosol]

160. proton diffusion extracellular to periplasm (Htex)
   H+ [extracellular space] <=> H+ [periplasm]

161. L-isoleucine diffusion extracellular to periplasm (ILE_Ltex)
   L-isoleucine [extracellular space] <=> L-isoleucine [periplasm]

162. L-isoleucine reversible transport via proton symport, periplasmatic (ILEt2rpp)
   H+ [periplasm] + L-isoleucine [periplasm] <=> H+ [cytosol] + L-isoleucine [cytosol]

163. Isethionic acid diffusion extracellular to periplasm (ISETACtex)
   Isethionic acid [extracellular space] <=> Isethionic acid [periplasm]

164. isethionate transport via ABC system, periplasmatic (ISETACabcpp)
   ATP [cytosol] + H2O [cytosol] + Isethionic acid [periplasm] => ADP [cytosol] + H+ [cytosol] + Isethionic acid [cytosol] + phosphate [cytosol]

165. D-lactate diffusion extracellular to periplasm (LAC_Dtex)
   D-lactate [extracellular space] <=> D-lactate [periplasm]

166. D-Lactate Transport via Proton Symport, periplasmatic (D_LACt2pp)
   H+ [periplasm] + D-lactate [periplasm] <=> H+ [cytosol] + D-lactate [cytosol]

167. L-lactate diffusion extracellular to periplasm (LAC_Ltex)
   L-lactate [extracellular space] <=> L-lactate [periplasm]

168. L-Lactate Reversible Transport via Proton Symport, periplasmatic (L_LACt2rpp)
   H+ [periplasm] + L-lactate [periplasm] <=> H+ [cytosol] + L-lactate [cytosol]

169. L-cysteate(1-) diffusion extracellular to periplasm (LCYSTtex)
   L-cysteate(1-) [extracellular space] <=> L-cysteate(1-) [periplasm]

170. L-cysteate transport via ABC system, periplasmatic (LCYSTabcpp)
   L-cysteate(1-) [periplasm] + ATP [cytosol] + H2O [cytosol] => L-cysteate(1-) [cytosol] + ADP [cytosol] + H+ [cytosol] + phosphate [cytosol]

171. L-leucine diffusion extracellular to periplasm (LEU_Ltex)
   L-leucine [extracellular space] <=> L-leucine [periplasm]

172. L-leucine reversible transport via proton symport, periplasmatic (LEUt2rpp)
   H+ [periplasm] + L-leucine [periplasm] <=> H+ [cytosol] + L-leucine [cytosol]

173. L-lysine diffusion extracellular to periplasm (LYS_Ltex)
   L-lysine [extracellular space] <=> L-lysine [periplasm]

174. L-lysine transport via ABC system, periplasmatic (LYSabcpp), EC 3.6.3.21
   ATP [cytosol] + H2O [cytosol] + L-lysine [periplasm] => ADP [cytosol] + H+ [cytosol] + L-lysine [cytosol] + phosphate [cytosol]

175. L-lysine reversible transport via proton symport, periplasmatic (LYSt2rpp)
   H+ [periplasm] + L-lysine [periplasm] <=> H+ [cytosol] + L-lysine [cytosol]

176. L-lysine transport out via proton antiport (cytoplasm to extracellular), periplasmatic (LYSt3pp)
   H+ [periplasm] + L-lysine [cytosol] => H+ [cytosol] + L-lysine [periplasm]

177. Maltose diffusion extracellular to periplasm (MALTtex)
   Maltose [extracellular space] <=> Maltose [periplasm]

178. maltose transport via PEP:Pyr PTS, periplasmatic (MALTptspp)
   Maltose [periplasm] + Phosphoenolpyruvate [cytosol] => Maltose 6-phosphate [cytosol] + Pyruvate [cytosol]

179. (S)-malate(2-) diffusion extracellular to periplasm (MAL_Ltex)
   L-malate [extracellular space] <=> L-malate [periplasm]

180. Malate transport via proton symport (2 H), periplasmatic (MALt2_2pp)
   2 H+ [periplasm] + L-malate [periplasm] => 2 H+ [cytosol] + L-malate [cytosol]

181. L-malate reversible transport via proton symport, periplasmatic (MALt2rpp)
   H+ [periplasm] + L-malate [periplasm] <=> H+ [cytosol] + L-malate [cytosol]

182. D-Mannose diffusion extracellular to periplasm (MANtex)
   D-Mannose [extracellular space] <=> D-Mannose [periplasm]

183. D-mannose transport via PEP:Pyr PTS, periplasmatic (MANptspp)
   D-Mannose [periplasm] + Phosphoenolpyruvate [cytosol] => D-Mannose 6-phosphate [cytosol] + Pyruvate [cytosol]

184. L-methionyl-L-alanine diffusion extracellular to periplasm (METALAtex)
   L-methionyl-L-alanine [extracellular space] <=> L-methionyl-L-alanine [periplasm]

185. L-methionyl-L-alanine transport via ABC system, periplasmatic (METALAabcpp)
   ATP [cytosol] + H2O [cytosol] + L-methionyl-L-alanine [periplasm] => ADP [cytosol] + H+ [cytosol] + L-methionyl-L-alanine [cytosol] + phosphate [cytosol]

186. L-methionine-R-sulfoxide diffusion extracellular to periplasm (METSOX_R_Ltex)
   L-methionine-R-sulfoxide [extracellular space] <=> L-methionine-R-sulfoxide [periplasm]

187. L-methionine R-oxide transport via ABC system, periplasmatic (METSOX2abcpp)
   ATP [cytosol] + H2O [cytosol] + L-methionine-R-sulfoxide [periplasm] => ADP [cytosol] + H+ [cytosol] + L-methionine-R-sulfoxide [cytosol] + phosphate [cytosol]

188. L-Methionine Sulfoxide diffusion extracellular to periplasm (METSOX_S_Ltex)
   L-Methionine Sulfoxide [extracellular space] <=> L-Methionine Sulfoxide [periplasm]

189. L-methionine S-oxide transport via ABC system, periplasmatic (METSOX1abcpp)
   ATP [cytosol] + H2O [cytosol] + L-Methionine Sulfoxide [periplasm] => ADP [cytosol] + H+ [cytosol] + L-Methionine Sulfoxide [cytosol] + phosphate [cytosol]

190. D-Methionine diffusion extracellular to periplasm (MET_Dtex)
   D-Methionine [extracellular space] <=> D-Methionine [periplasm]

191. D-methionine transport via ABC system, periplasmatic (METDabcpp)
   ATP [cytosol] + H2O [cytosol] + D-Methionine [periplasm] => ADP [cytosol] + H+ [cytosol] + D-Methionine [cytosol] + phosphate [cytosol]

192. L-methionine diffusion extracellular to periplasm (MET_Ltex)
   L-methionine [extracellular space] <=> L-methionine [periplasm]

193. L-methionine transport via ABC system, periplasmatic (METabcpp)
   ATP [cytosol] + H2O [cytosol] + L-methionine [periplasm] => ADP [cytosol] + H+ [cytosol] + L-methionine [cytosol] + phosphate [cytosol]

194. magnesium diffusion extracellular to periplasm (MG2tex)
   magnesium [extracellular space] <=> magnesium [periplasm]

195. magnesium transport via ABC system, periplasmatic (MG2abcpp)
   ATP [cytosol] + H2O [cytosol] + magnesium [periplasm] => ADP [cytosol] + H+ [cytosol] + magnesium [cytosol] + phosphate [cytosol]

196. magnesium transport in/out via permease (no H+), periplasmatic (MGt5pp)
   magnesium [cytosol] <=> magnesium [periplasm]

197. Mn2+ diffusion extracellular to periplasm (MN2tex)
   Mn2+ [extracellular space] <=> Mn2+ [periplasm]

198. manganese transport in via proton symport, periplasmatic (MNt2pp)
   H+ [periplasm] + Mn2+ [periplasm] => H+ [cytosol] + Mn2+ [cytosol]

199. D-Mannitol diffusion extracellular to periplasm (MNLtex)
   D-Mannitol [extracellular space] <=> D-Mannitol [periplasm]

200. mannitol transport via PEP:Pyr PTS, periplasmatic (MNLptspp)
   D-Mannitol [periplasm] + Phosphoenolpyruvate [cytosol] => D-Mannitol 1-phosphate [cytosol] + Pyruvate [cytosol]

201. 3-(n-Morpholino)Propanesulfonic Acid diffusion extracellular to periplasm (MOPStex)
   3-(n-Morpholino)Propanesulfonic Acid [extracellular space] <=> 3-(n-Morpholino)Propanesulfonic Acid [periplasm]

202. MOPS transport via ABC system, periplasmatic (MOPSabcpp)
   ATP [cytosol] + H2O [cytosol] + 3-(n-Morpholino)Propanesulfonic Acid [periplasm] => ADP [cytosol] + H+ [cytosol] + 3-(n-Morpholino)Propanesulfonic Acid [cytosol] + phosphate [cytosol]

203. Menaquinone 7 diffusion extracellular to periplasm (MQN7tex)
   Menaquinone 7 [extracellular space] <=> Menaquinone 7 [periplasm]

204. Menaquinone secretion (menaquinone 7), periplasmatic (MK7tepp)
   Menaquinone 7 [periplasm] => Menaquinone 7 [cytosol]

205. methanesulfonate diffusion extracellular to periplasm (MSO3tex)
   methanesulfonate [extracellular space] <=> methanesulfonate [periplasm]

206. methanesulfonate transport via ABC system (periplasm), periplasmatic (MSO3abcpp)
   ATP [cytosol] + H2O [cytosol] + methanesulfonate [periplasm] => ADP [cytosol] + H+ [cytosol] + methanesulfonate [cytosol] + phosphate [cytosol]

207. Sodium diffusion extracellular to periplasm (NA1tex)
   Sodium [extracellular space] <=> Sodium [periplasm]

208. Transport of Ammonium ion, periplasmatic (NH4tbpp)
   Ammonium [periplasm] <=> Ammonium [cytosol]

209. Ammonium diffusion extracellular to periplasm (NH4tex)
   Ammonium [extracellular space] <=> Ammonium [periplasm]

210. Nitrite diffusion extracellular to periplasm (NO2tex)
   Nitrite [extracellular space] <=> Nitrite [periplasm]

211. nitrite transport in via proton symport, reversible, periplasmatic (NO2t2rpp)
   H+ [periplasm] + Nitrite [periplasm] <=> H+ [cytosol] + Nitrite [cytosol]

212. Nitrate diffusion extracellular to periplasm (NO3tex)
   Nitrate [extracellular space] <=> Nitrate [periplasm]

213. nitrate transport via ABC system, periplasmatic (NO3abcpp), EC 3.6.3.26
   ATP [cytosol] + H2O [cytosol] + Nitrate [periplasm] => ADP [cytosol] + H+ [cytosol] + Nitrate [cytosol] + phosphate [cytosol]

214. nitrate transport in via proton symport, periplasmatic (NO3t2pp)
   H+ [periplasm] + Nitrate [periplasm] => H+ [cytosol] + Nitrate [cytosol]

215. O2 transport in via diffusion, periplasmatic (O2t5ipp)
   O2 [periplasm] => O2 [cytosol]

216. O2 diffusion extracellular to periplasm (O2tex)
   O2 [extracellular space] <=> O2 [periplasm]

217. octadecanoate (n-C18:0) diffusion extracellular to periplasm (OCDCAtex)
   octadecanoate (n-C18:0) [extracellular space] <=> octadecanoate (n-C18:0) [periplasm]

218. Octadecanoate transport via proton symport, periplasmatic (OCDCAt2pp)
   H+ [periplasm] + octadecanoate (n-C18:0) [periplasm] => H+ [cytosol] + octadecanoate (n-C18:0) [cytosol]

219. Oxalate secretion by diffusion, periplasmatic (OXAtepp)
   oxalate(2-) [cytosol] => oxalate(2-) [periplasm]

220. oxalate(2-) diffusion extracellular to periplasm (OXAtex)
   oxalate(2-) [extracellular space] <=> oxalate(2-) [periplasm]

221. phenylacetate diffusion extracellular to periplasm (PACtex)
   phenylacetate [extracellular space] <=> phenylacetate [periplasm]

222. phenylacetate transport in via proton symporter, periplasmatic (PACt2rpp)
   H+ [periplasm] + phenylacetate [periplasm] <=> H+ [cytosol] + phenylacetate [cytosol]

223. Lead diffusion extracellular to periplasm (PBtex)
   Lead [extracellular space] <=> Lead [periplasm]

224. Lead (Pb+2) ABC transporter, periplasmatic (PBtpp)
   ATP [cytosol] + H2O [cytosol] + Lead [cytosol] => ADP [cytosol] + H+ [cytosol] + Lead [periplasm] + phosphate [cytosol]

225. Protoheme diffusion extracellular to periplasm (PHEMEtex)
   Protoheme [extracellular space] <=> Protoheme [periplasm]

226. Heme transport via ABC system, periplasmatic (HEMEtipp)
   ATP [cytosol] + H2O [cytosol] + Protoheme [periplasm] => ADP [cytosol] + H+ [cytosol] + Protoheme [cytosol] + phosphate [cytosol]

227. L-phenylalanine diffusion extracellular to periplasm (PHE_Ltex)
   L-phenylalanine [extracellular space] <=> L-phenylalanine [periplasm]

228. L-phenylalanine reversible transport via proton symport, periplasmatic (PHEt2rpp)
   H+ [periplasm] + L-phenylalanine [periplasm] <=> H+ [cytosol] + L-phenylalanine [cytosol]

229. keto-phenylpyruvate diffusion extracellular to periplasm (PHPYRtex)
   keto-phenylpyruvate [extracellular space] <=> keto-phenylpyruvate [periplasm]

230. Phenylpyruvate transport in via proton symport reversible, periplasmatic (PHPYRt2rpp)
   H+ [periplasm] + keto-phenylpyruvate [periplasm] <=> H+ [cytosol] + keto-phenylpyruvate [cytosol]

231. phosphate transport via ABC system, periplasmatic (PIabcpp)
   ATP [cytosol] + H2O [cytosol] + phosphate [periplasm] => ADP [cytosol] + H+ [cytosol] + 2 phosphate [cytosol]

232. PIt6b irreversible, periplasmatic (PIt6bipp)
   H+ [periplasm] + phosphate [periplasm] => H+ [cytosol] + phosphate [cytosol]

233. PIt7ir, periplasmatic (PIt7irpp)
   3 Sodium [periplasm] + phosphate [periplasm] => 3 Sodium [cytosol] + phosphate [cytosol]

234. hydrogenphosphate diffusion extracellular to periplasm (PItex)
   phosphate [extracellular space] <=> phosphate [periplasm]

235. Diphosphate export via proton symport, periplasmatic (PPIt2epp)
   H+ [cytosol] + Diphosphate [cytosol] => H+ [periplasm] + Diphosphate [periplasm]

236. Diphosphate diffusion extracellular to periplasm (PPItex)
   Diphosphate [extracellular space] <=> Diphosphate [periplasm]

237. L-proline diffusion extracellular to periplasm (PRO_Ltex)
   L-proline [extracellular space] <=> L-proline [periplasm]

238. Transport of Proline via Pat4, periplasmatic (PROPAT4tepp)
   L-proline [periplasm] <=> L-proline [cytosol]

239. L-proline transport via ABC system, periplasmatic (PROabcpp)
   ATP [cytosol] + H2O [cytosol] + L-proline [periplasm] => ADP [cytosol] + H+ [cytosol] + phosphate [cytosol] + L-proline [cytosol]

240. L proline transport in via proton symport, periplasmatic (PROt2pp)
   H+ [periplasm] + L-proline [periplasm] => H+ [cytosol] + L-proline [cytosol]

241. Na+/Proline-L Symporter, periplasmatic (PROt4pp)
   Sodium [periplasm] + L-proline [periplasm] => Sodium [cytosol] + L-proline [cytosol]

242. Riboflavin diffusion extracellular to periplasm (RIBFLVtex)
   Riboflavin [extracellular space] <=> Riboflavin [periplasm]

243. riboflavin transport in via proton symport reversible, periplasmatic (RIBFLVt2rpp)
   H+ [periplasm] + Riboflavin [periplasm] <=> H+ [cytosol] + Riboflavin [cytosol]

244. Salicin diffusion extracellular to periplasm (SALCNtex)
   Salicin [extracellular space] <=> Salicin [periplasm]

245. salicin transport via PEP:Pyr PTS, periplasmatic (SALCptspp)
   Phosphoenolpyruvate [cytosol] + Salicin [periplasm] => Pyruvate [cytosol] + Salicin 6-phosphate [cytosol]

246. D-glucitol diffusion extracellular to periplasm (SBT_Dtex)
   D-glucitol [extracellular space] <=> D-glucitol [periplasm]

247. D sorbitol transport via PEPPyr PTS, periplasmatic (SBTptspp)
   Phosphoenolpyruvate [cytosol] + D-glucitol [periplasm] => Pyruvate [cytosol] + D-Sorbitol 6-phosphate [cytosol]

248. D-serine diffusion extracellular to periplasm (SER_Dtex)
   D-serine [extracellular space] <=> D-serine [periplasm]

249. d_Serine transport via proton symport, periplasmatic (DSERt2rpp)
   H+ [periplasm] + D-serine [periplasm] <=> H+ [cytosol] + D-serine [cytosol]

250. L-serine diffusion extracellular to periplasm (SER_Ltex)
   L-serine [extracellular space] <=> L-serine [periplasm]

251. L-serine reversible transport via proton symport, periplasmatic (SERt2rpp)
   H+ [periplasm] + L-serine [periplasm] <=> H+ [cytosol] + L-serine [cytosol]

252. sulfate diffusion extracellular to periplasm (SO4tex)
   sulfate [extracellular space] <=> sulfate [periplasm]

253. sulfate transport in via proton symport, periplasmatic (SO4t2pp)
   H+ [periplasm] + sulfate [periplasm] <=> H+ [cytosol] + sulfate [cytosol]

254. sulfate transport via ABC system, periplasmatic (SULabcpp), EC 3.6.3.25
   ATP [cytosol] + H2O [cytosol] + sulfate [periplasm] => ADP [cytosol] + H+ [cytosol] + phosphate [cytosol] + sulfate [cytosol]

255. Spermidine diffusion extracellular to periplasm (SPMDtex)
   Spermidine [extracellular space] <=> Spermidine [periplasm]

256. spermidine transport via ABC system, periplasmatic (SPMDabcpp), EC 3.6.3.31
   ATP [cytosol] + H2O [cytosol] + Spermidine [periplasm] => ADP [cytosol] + H+ [cytosol] + phosphate [cytosol] + Spermidine [cytosol]

257. Succinate diffusion extracellular to periplasm (SUCCtex)
   Succinate [extracellular space] <=> Succinate [periplasm]

258. succinate transport via proton symport (2 H), periplasmatic (SUCCt2_2pp)
   2 H+ [periplasm] + Succinate [periplasm] => 2 H+ [cytosol] + Succinate [cytosol]

259. succinate transport via proton symport, periplasmatic (SUCCt2rpp)
   H+ [periplasm] + Succinate [periplasm] <=> H+ [cytosol] + Succinate [cytosol]

260. Sucrose diffusion extracellular to periplasm (SUCRtex)
   Sucrose [extracellular space] <=> Sucrose [periplasm]

261. sucrose transport via PEP:Pyr PTS, periplasmatic (SUCptspp)
   Phosphoenolpyruvate [cytosol] + Sucrose [periplasm] => Pyruvate [cytosol] + Sucrose 6-phosphate [cytosol]

262. sulfoacetate diffusion extracellular to periplasm (SULFACtex)
   sulfoacetate [extracellular space] <=> sulfoacetate [periplasm]

263. sulfoacetate transport via ABC system, periplasmatic (SULFACabcpp)
   ATP [cytosol] + H2O [cytosol] + sulfoacetate [periplasm] => ADP [cytosol] + H+ [cytosol] + phosphate [cytosol] + sulfoacetate [cytosol]

264. Taurine diffusion extracellular to periplasm (TAURtex)
   Taurine [extracellular space] <=> Taurine [periplasm]

265. taurine transport via ABC system, periplasmatic (TAURabcpp), EC 3.6.3.36
   ATP [cytosol] + H2O [cytosol] + Taurine [periplasm] => ADP [cytosol] + H+ [cytosol] + phosphate [cytosol] + Taurine [cytosol]

266. Thiamin diffusion extracellular to periplasm (THMtex)
   Thiamin [extracellular space] <=> Thiamin [periplasm]

267. Thiamine Transport in via Proton Antiport, periplasmatic (THMt3pp)
   H+ [cytosol] + Thiamin [periplasm] <=> H+ [periplasm] + Thiamin [cytosol]

268. Trehalose diffusion extracellular to periplasm (TREtex)
   Trehalose [extracellular space] <=> Trehalose [periplasm]

269. trehalose transport via PEP:Pyr PTS, periplasmatic (TREptspp), EC 2.7.1.69
   Phosphoenolpyruvate [cytosol] + Trehalose [periplasm] => Pyruvate [cytosol] + alpha,alpha-Trehalose 6-phosphate [cytosol]

270. L-tryptophan diffusion extracellular to periplasm (TRP_Ltex)
   L-tryptophan [extracellular space] <=> L-tryptophan [periplasm]

271. L-tryptophan reversible transport via proton symport, periplasmatic (TRPt2rpp)
   H+ [periplasm] + L-tryptophan [periplasm] <=> H+ [cytosol] + L-tryptophan [cytosol]

272. thiosulfate(2-) diffusion extracellular to periplasm (TSULtex)
   thiosulfate(2-) [extracellular space] <=> thiosulfate(2-) [periplasm]

273. thiosulfate transport via ABC system, periplasmatic (TSULabcpp), EC 3.6.3.25
   ATP [cytosol] + H2O [cytosol] + thiosulfate(2-) [periplasm] => ADP [cytosol] + H+ [cytosol] + phosphate [cytosol] + thiosulfate(2-) [cytosol]

274. tetradecanoate (n-C14:0) diffusion extracellular to periplasm (TTDCAtex)
   tetradecanoate (n-C14:0) [extracellular space] <=> tetradecanoate (n-C14:0) [periplasm]

275. Tetradecanoate transport via proton symport, periplasmatic (TTDCAt2pp)
   H+ [periplasm] + tetradecanoate (n-C14:0) [periplasm] => H+ [cytosol] + tetradecanoate (n-C14:0) [cytosol]

276. L-tyrosine diffusion extracellular to periplasm (TYR_Ltex)
   L-tyrosine [extracellular space] <=> L-tyrosine [periplasm]

277. L-tyrosine reversible transport via proton symport, periplasmatic (TYRt2rpp)
   H+ [periplasm] + L-tyrosine [periplasm] <=> H+ [cytosol] + L-tyrosine [cytosol]

278. uracil diffusion extracellular to periplasm (URAtex)
   uracil [extracellular space] <=> uracil [periplasm]

279. uracil transport in via proton symport, periplasmatic (URAt2pp)
   H+ [periplasm] + uracil [periplasm] => H+ [cytosol] + uracil [cytosol]

280. L-valine diffusion extracellular to periplasm (VAL_Ltex)
   L-valine [extracellular space] <=> L-valine [periplasm]

281. L-valine reversible transport via proton symport, periplasmatic (VALt2rpp)
   H+ [periplasm] + L-valine [periplasm] <=> H+ [cytosol] + L-valine [cytosol]

282. Xanthine diffusion extracellular to periplasm (XANtex)
   Xanthine [extracellular space] <=> Xanthine [periplasm]

283. xanthine transport in via proton symport, periplasmatic (XANt2pp)
   H+ [periplasm] + Xanthine [periplasm] => H+ [cytosol] + Xanthine [cytosol]